L-phenylalanine degradation II (anaerobic) in an organism or community that the file does not name
Subsystem of filtered-Reactions.tbl (DriesClose/Validation-PaRMMoSaHN), a genome-scale metabolic model of an organism or community that the file does not name. It holds 3 reactions and 1 gene.

1. L-Tryptophan:2-oxoglutarate aminotransferase (rxn00483_c0), EC 2.6.1.1, 2.6.1.57, 2.6.1.27
   2-Oxoglutarate + L-Tryptophan <=> L-Glutamate + Indolepyruvate  (cytosol)
   Genes: KMAKEL_08250

2. L-Phenylalanine:2-oxoglutarate aminotransferase (rxn00493_c0), EC 2.6.1.1, 2.6.1.57, 2.6.1.27
   2-Oxoglutarate + L-Phenylalanine <=> L-Glutamate + Phenylpyruvate  (cytosol)
   Genes: KMAKEL_08250

3. 5-Hydroxy-L-tryptophan:2-oxoglutarate aminotransferase (rxn01947_c0), EC 2.6.1.1, 2.6.1.57, 2.6.1.27
   2-Oxoglutarate + 5-Hydroxy-L-tryptophan <=> L-Glutamate + 5-Hydroxyindolepyruvate  (cytosol)
   Genes: KMAKEL_08250